Cell wall biosynthesis in Paraclostridium bifermentans WYM
Subsystem of AGORA2 Paraclostridium bifermentans WYM, a genome-scale metabolic model of Paraclostridium bifermentans WYM, version 2.01. It holds 44 reactions and 24 genes.
Reactions are grouped by the subsystem they have in other AGORA2 strains.

reaction | equation | compartment | EC | gene rule | PMID
CDPGLYCGPT: CDP-glycerol polyglycerophosphate glycerophosphotransferase | N-Acetyl-beta-D-mannosaminyl-1,4-N-acetyl-D- glucosaminyldiphosphoundecaprenol + 45 CDPglycerol <=> 45 CMP + 45 H+ + Prenol-45n teichoic acid | cytoplasm | - | - | -
ALAPGPL: D-alanine-polyphosphoribitol ligase | 45 D-alanine + 45 ATP + Prenol-45n teichoic acid => 45 AMP + 45 H2O + 45 Diphosphate + Prenol-45n teichoic acid-alanine substituted | cytoplasm | - | Paraclostridium_bifermentans_WYM__.RAST.CDS.1828 and Paraclostridium_bifermentans_WYM__.RAST.CDS.1829 and Paraclostridium_bifermentans_WYM__.RAST.CDS.1830 and Paraclostridium_bifermentans_WYM__.RAST.CDS.1827 | -
TECAAE: Teichoic acid D-alanine substituted export | Peptidoglycan polymer (n-1 subunits) + Prenol-45n teichoic acid-alanine substituted <=> glycerol teichoic acid (n=45), linked, D-ala substituted + Undecaprenyl phosphate | cytoplasm | - | - | -
ACGAMT: UDP-N-acetylglucosamine:undecaprenylphosphate N-acetylglucosamine -1-phosphate transferase | UDP-N-acetyl-alpha-D-glucosamine(2-) + Undecaprenyl phosphate => UMP + Undecaprenyl diphospho N-acetyl-glucosamine | cytoplasm | 2.7.8.33 | - | -
TECA4S: Minor teichoic acid synthesis (n=30) | H2O + 30 UDP-N-acetyl-D-galactosamine(2-) + 30 UDPglucose <=> minor teichoic acid (acetylgalactosamine glucose phosphate, n=30) + 30 UDP + 30 UMP | cytoplasm | - | - | -
PAPPT2: phospho-N-acetylmuramoyl-pentapeptide-transferase (gamma-glutamate) | UDP-N-acetylmuramoyl-L-alanyl-gamma-D-glutamyl-L-lysyl-D-alanyl-D-alanine + Undecaprenyl phosphate => Undecaprenyl-diphospho-N-acetylmuramoyl-L-alanyl-gamma-D-glutamyl-L-lysyl-D-alanyl-D-alanine + UMP | cytoplasm | 2.7.8.13 | Paraclostridium_bifermentans_WYM__.RAST.CDS.2676 | -
UAGPT2: UDP-N-acetylglucosamine-N-acetylmuramyl-(pentapeptide)pyrophosphoryl-undecaprenol N-acetylglucosamine transferase | Undecaprenyl-diphospho-N-acetylmuramoyl-L-alanyl-gamma-D-glutamyl-L-lysyl-D-alanyl-D-alanine + UDP-N-acetyl-alpha-D-glucosamine(2-) => H+ + Undecaprenyl-diphospho-N-acetylmuramoyl-(N-acetylglucosamine)-L-alanyl-gamma-D-glutamyl-L-lysyl-D-alanyl-D-alanine + UDP | cytoplasm | 2.4.1.227 | Paraclostridium_bifermentans_WYM__.RAST.CDS.2673 | -
PAPPT3: phospho-N-acetylmuramoyl-pentapeptide-transferase (meso-2,6-diaminopimelate) | Undecaprenyl phosphate + UDP-N-acetylmuramoyl-L-alanyl-D-glutamyl-meso-2,6-diaminopimeloyl-D-alanyl-D-alanine => Undecaprenyl-diphospho-N-acetylmuramoyl-L-alanyl-D-glutamyl-meso-2,6-diaminopimeloyl-D-alanyl-D-alanine + UMP | cytoplasm | 2.7.8.13 | Paraclostridium_bifermentans_WYM__.RAST.CDS.2676 | -
UAGPT3: UDP-N-acetylglucosamine-N-acetylmuramyl-(pentapeptide)pyrophosphoryl-undecaprenol N-acetylglucosamine transferase | UDP-N-acetyl-alpha-D-glucosamine(2-) + Undecaprenyl-diphospho-N-acetylmuramoyl-L-alanyl-D-glutamyl-meso-2,6-diaminopimeloyl-D-alanyl-D-alanine => H+ + Undecaprenyl-diphospho-N-acetylmuramoyl-(N-acetylglucosamine)-L-ala-D-glu-meso-2,6-diaminopimeloyl-D-ala-D-ala + UDP | cytoplasm | 2.4.1.227 | Paraclostridium_bifermentans_WYM__.RAST.CDS.2673 | -
PEPGLY: Peptidoglycan subunit synthesis | Peptidoglycan polymer (n-1 subunits) + H+ + Undecaprenyl-diphospho-N-acetylmuramoyl-(N-acetylglucosamine)-L-ala-D-glu-meso-2,6-diaminopimeloyl-D-ala-D-ala => Peptidoglycan polymer (n subunits) + CO2 + Undecaprenyl diphosphate | cytoplasm | - | Paraclostridium_bifermentans_WYM__.RAST.CDS.2133 or Paraclostridium_bifermentans_WYM__.RAST.CDS.427 or Paraclostridium_bifermentans_WYM__.RAST.CDS.1967 or Paraclostridium_bifermentans_WYM__.RAST.CDS.857 | -
UDCPDP: undecaprenyl-diphosphatase | H2O + Undecaprenyl diphosphate => H+ + phosphate + Undecaprenyl phosphate | cytoplasm | 3.6.1.27 | Paraclostridium_bifermentans_WYM__.RAST.CDS.3119 | -
TECAGE: Teichoic acid glucose substituted export | Peptidoglycan polymer (n-1 subunits) + Prenol-45n teichoic acid-glucose substituted <=> glycerol teichoic acid (n=45), linked, glucose substituted + Undecaprenyl phosphate | cytoplasm | - | - | -
TECAUE: Teichoic acid unsubstituted export | Peptidoglycan polymer (n-1 subunits) + Prenol-45n teichoic acid <=> glycerol teichoic acid (n=45), linked, unsubstituted + Undecaprenyl phosphate | cytoplasm | - | - | -
PGPGT: Polyglycerol-phosphate alpha-glucosyltransferase | Prenol-45n teichoic acid + 45 UDPglucose <=> 45 H+ + Prenol-45n teichoic acid-glucose substituted + 45 UDP | cytoplasm | - | Paraclostridium_bifermentans_WYM__.RAST.CDS.1711 | -
ETHAAL: Ethanolamine ammonia-lyase | Ethanolamine => Acetaldehyde + Ammonium | cytoplasm | 4.3.1.7 | Paraclostridium_bifermentans_WYM__.RAST.CDS.530 or Paraclostridium_bifermentans_WYM__.RAST.CDS.529 | -
G1PACT: glucosamine-1-phosphate N-acetyltransferase | Acetyl-CoA + D-Glucosamine 1-phosphate => N-Acetyl-D-glucosamine 1-phosphate + CoA + H+ | cytoplasm | 2.3.1.157 | Paraclostridium_bifermentans_WYM__.RAST.CDS.1542 and Paraclostridium_bifermentans_WYM__.RAST.CDS.1542 | -
HDG3PACT: Hexadecanoyl(palmitoyl)-glycerol-3-phosphate O-acyltransferase | Glycerol 3-phosphate + fa6coa,Iso-C16:0 CoA Isohexadecanoyl-CoA <=> 1-hexadecanoyl-sn-glycerol 3-phosphate + CoA | cytoplasm | - | Paraclostridium_bifermentans_WYM__.RAST.CDS.2651 and Paraclostridium_bifermentans_WYM__.RAST.CDS.1087 | -
PGAMT: phosphoglucosamine mutase | D-Glucosamine 1-phosphate <=> D-Glucosamine 6-phosphate | cytoplasm | 5.4.2.10 | Paraclostridium_bifermentans_WYM__.RAST.CDS.1104 | -
SGAT: Stearoyl-glycerol-3-phosphate O-acyltransferase | Glycerol 3-phosphate + Stearoyl-CoA (n-C18:0CoA) => 1-octadecanoyl-sn-glycerol 3-phosphate + CoA | cytoplasm | - | Paraclostridium_bifermentans_WYM__.RAST.CDS.1087 and Paraclostridium_bifermentans_WYM__.RAST.CDS.2651 | -
TDG3PACT: Tetradecanoyl-CoA(myristoyl)-glycerol-3-phosphate O-acyltransferase | Glycerol 3-phosphate + Tetradecanoyl-CoA (n-C14:0CoA) <=> 1-tetradecanoyl-sn-glycerol 3-phosphate + CoA | cytoplasm | - | Paraclostridium_bifermentans_WYM__.RAST.CDS.2651 and Paraclostridium_bifermentans_WYM__.RAST.CDS.1087 | -
TECA2S140: Myristoyl-lipoteichoic acid synthesis n=24 linked glucose substituted | Myristoyllipoteichoic acid (n=24), linked, unsubstituted + 24 UDPglucose <=> 24 H+ + Myristoyllipoteichoic acid (n=24), linked, glucose substituted + 24 UDP | cytoplasm | - | Paraclostridium_bifermentans_WYM__.RAST.CDS.1711 | -
TECA2S160: Palmitoyl-lipoteichoic acid synthesis n=24 linked glucose substituted | Palmitoyllipoteichoic acid (n=24), linked, unsubstituted + 24 UDPglucose <=> 24 H+ + Palmitoyllipoteichoic acid (n=24), linked, glucose substituted + 24 UDP | cytoplasm | - | Paraclostridium_bifermentans_WYM__.RAST.CDS.1711 | -
TECA2S180: Stearoyl-lipoteichoic acsd synthesis n=24 linked glucose substituted | Stearoyllipoteichoic acid (n=24), linked, unsubstituted + 24 UDPglucose <=> 24 H+ + Stearoyllipoteichoic acid (n=24), linked, glucose substituted + 24 UDP | cytoplasm | - | Paraclostridium_bifermentans_WYM__.RAST.CDS.1711 | -
TECA2SAI15: Anteisopentadecanoyl-lipoteichoic acid synthesis n=24 linked glucose substituted | Anteisopentadecanoyllipoteichoic acid (n=24), linked, unsubstituted + 24 UDPglucose <=> Anteisopentadecanoyllipoteichoic acid (n=24), linked, glucose substituted + 24 H+ + 24 UDP | cytoplasm | - | Paraclostridium_bifermentans_WYM__.RAST.CDS.1711 | -
TECA2SAI17: Anteisoheptadecanoyl-lipoteichoic acid synthesis n=24 linked glucose substituted | Anteisoheptadecanoyllipoteichoic acid (n=24), linked, unsubstituted + 24 UDPglucose <=> Anteisoheptadecanoyllipoteichoic acid (n=24), linked, glucose substituted + 24 H+ + 24 UDP | cytoplasm | - | Paraclostridium_bifermentans_WYM__.RAST.CDS.1711 | -
TECA2SI14: Isotetradecanoyl-lipoteichoic acid synthesis n=24 linked glucose substituted | Isotetradecanoyllipoteichoic acid (n=24), linked, unsubstituted + 24 UDPglucose <=> 24 H+ + Isotetradecanoyllipoteichoic acid (n=24), linked, glucose substituted + 24 UDP | cytoplasm | - | Paraclostridium_bifermentans_WYM__.RAST.CDS.1711 | -
TECA2SI15: Isopentadecanoyl-lipoteichoic acid synthesis n=24 linked glucose substituted | Isopentadecanoyllipoteichoic acid (n=24), linked, unsubstituted + 24 UDPglucose <=> 24 H+ + Isopentadecanoyllipoteichoic acid (n=24), linked, glucose substituted + 24 UDP | cytoplasm | - | Paraclostridium_bifermentans_WYM__.RAST.CDS.1711 | -
TECA2SI16: Isohexadecanoyl-lipoteichoic acid synthesis n=24 linked glucose substituted | Isohexadecanoyllipoteichoic acid (n=24), linked, unsubstituted + 24 UDPglucose <=> 24 H+ + Isohexadecanoyllipoteichoic acid (n=24), linked, glucose substituted + 24 UDP | cytoplasm | - | Paraclostridium_bifermentans_WYM__.RAST.CDS.1711 | -
TECA2SI17: Isoheptadecanoyl-lipoteichoic acid synthesis n=24 linked glucose substituted | Isoheptadecanoyllipoteichoic acid (n=24), linked, unsubstituted + 24 UDPglucose <=> 24 H+ + Isoheptadecanoyllipoteichoic acid (n=24), linked, glucose substituted + 24 UDP | cytoplasm | - | Paraclostridium_bifermentans_WYM__.RAST.CDS.1711 | -
TECA3S140: Myristoyl-lipoteichoic acid synthesis n=24 unlinked D-alanine substituted | 24 D-alanine + 24 ATP + Myristoyllipoteichoic acid (n=24), linked, unsubstituted => 24 AMP + 24 H2O + Myristoyllipoteichoic acid (n=24), linked, D-alanine substituted + 24 Diphosphate | cytoplasm | - | Paraclostridium_bifermentans_WYM__.RAST.CDS.1830 | -
TECA3S160: Palmitoyl-lipoteichoic acid synthesis n=24 unlinked D-alanine substituted | 24 D-alanine + 24 ATP + Palmitoyllipoteichoic acid (n=24), linked, unsubstituted => 24 AMP + 24 H2O + Palmitoyllipoteichoic acid (n=24), linked, D-alanine substituted + 24 Diphosphate | cytoplasm | - | Paraclostridium_bifermentans_WYM__.RAST.CDS.1830 | -
TECA3S180: Stearoyl-lipoteichoic acid synthesis n=24 unlinked D-alanine substituted | 24 D-alanine + 24 ATP + Stearoyllipoteichoic acid (n=24), linked, unsubstituted => 24 AMP + 24 H2O + 24 Diphosphate + Stearoyllipoteichoic acid (n=24), linked, D-alanine substituted | cytoplasm | - | Paraclostridium_bifermentans_WYM__.RAST.CDS.1830 | -
TECA3SAI15: Anteisopentadecanoyl-lipoteichoic acid synthesis n=24 unlinked D-alanine substituted | Anteisopentadecanoyllipoteichoic acid (n=24), linked, unsubstituted + 24 D-alanine + 24 ATP => Anteisopentadecanoyllipoteichoic acid (n=24), linked, D-alanine substituted + 24 AMP + 24 H2O + 24 Diphosphate | cytoplasm | - | Paraclostridium_bifermentans_WYM__.RAST.CDS.1830 | -
TECA3SAI17: Anteisoheptadecanoyl-lipoteichoic acid synthesis n=24 unlinked D-alanine substituted | Anteisoheptadecanoyllipoteichoic acid (n=24), linked, unsubstituted + 24 D-alanine + 24 ATP => Anteisoheptadecanoyllipoteichoic acid (n=24), linked, D-alanine substituted + 24 AMP + 24 H2O + 24 Diphosphate | cytoplasm | - | Paraclostridium_bifermentans_WYM__.RAST.CDS.1830 | -
TECA3SI14: Isotetradecanoyl-lipoteichoic acid synthesis n=24 unlinked D-alanine substituted | 24 D-alanine + 24 ATP + Isotetradecanoyllipoteichoic acid (n=24), linked, unsubstituted => 24 AMP + 24 H2O + Isotetradecanoyllipoteichoic acid (n=24), linked, D-alanine substituted + 24 Diphosphate | cytoplasm | - | Paraclostridium_bifermentans_WYM__.RAST.CDS.1830 | -
TECA3SI15: Isopentadecanoyl-lipoteichoic acid synthesis n=24 unlinked D-alanine substituted | 24 D-alanine + 24 ATP + Isopentadecanoyllipoteichoic acid (n=24), linked, unsubstituted => 24 AMP + 24 H2O + Isopentadecanoyllipoteichoic acid (n=24), linked, D-alanine substituted + 24 Diphosphate | cytoplasm | - | Paraclostridium_bifermentans_WYM__.RAST.CDS.1830 | -
TECA3SI16: Isohexadecanoyl-lipoteichoic acid synthesis n=24 unlinked D-alanine substituted | 24 D-alanine + 24 ATP + Isohexadecanoyllipoteichoic acid (n=24), linked, unsubstituted => 24 AMP + 24 H2O + Isohexadecanoyllipoteichoic acid (n=24), linked, D-alanine substituted + 24 Diphosphate | cytoplasm | - | Paraclostridium_bifermentans_WYM__.RAST.CDS.1830 | -
TECA3SI17: Isoheptadecanoyl-lipoteichoic acid synthesis n=24 unlinked D-alanine substituted | 24 D-alanine + 24 ATP + Isoheptadecanoyllipoteichoic acid (n=24), linked, unsubstituted => 24 AMP + 24 H2O + Isoheptadecanoyllipoteichoic acid (n=24), linked, D-alanine substituted + 24 Diphosphate | cytoplasm | - | Paraclostridium_bifermentans_WYM__.RAST.CDS.1830 | -
UAPGR: UDP-N-acetylenolpyruvoylglucosamine reductase | H+ + NADPH + UDP-N-acetyl-3-O-(1-carboxyvinyl)-D-glucosamine => NADP+ + UDP-N-acetylmuramate | cytoplasm | 1.1.1.158 | Paraclostridium_bifermentans_WYM__.RAST.CDS.2024 | -
UAMAS: UDP-N-acetylmuramoyl-L-alanine synthetase | L-alanine + ATP + UDP-N-acetylmuramate => ADP + H+ + phosphate + UDP-N-acetylmuramoyl-L-alanine | cytoplasm | 6.3.2.8 | Paraclostridium_bifermentans_WYM__.RAST.CDS.1539 | -
UAMAGS: UDP-N-acetylmuramoyl-L-alanyl-D-glutamate synthetase | ATP + D-Glutamate + UDP-N-acetylmuramoyl-L-alanine => ADP + H+ + phosphate + UDP-N-acetylmuramoyl-L-alanyl-D-glutamate | cytoplasm | 6.3.2.9 | Paraclostridium_bifermentans_WYM__.RAST.CDS.2675 | -
UAAGDS: UDP-N-acetylmuramoyl-L-alanyl-D-glutamyl-meso-2,6-diaminopimelate synthetase | meso-2,6-Diaminoheptanedioate + ATP + UDP-N-acetylmuramoyl-L-alanyl-D-glutamate => ADP + H+ + phosphate + UDP-N-acetylmuramoyl-L-alanyl-D-gamma-glutamyl-meso-2,6-diaminopimelate | cytoplasm | 6.3.2.13 | Paraclostridium_bifermentans_WYM__.RAST.CDS.2687 | -
UGMDDS: UDP-N-acetylmuramoyl-L-alanyl-D-glutamyl-meso-2,6-diaminopimeloyl-D-alanyl-D-alanine synthetase | D-Alanyl-D-alanine + ATP + UDP-N-acetylmuramoyl-L-alanyl-D-gamma-glutamyl-meso-2,6-diaminopimelate => ADP + H+ + phosphate + UDP-N-acetylmuramoyl-L-alanyl-D-glutamyl-meso-2,6-diaminopimeloyl-D-alanyl-D-alanine | cytoplasm | 6.3.2.15 | - | -
UDCPDPS: Undecaprenyl diphosphate synthase | Farnesyl diphosphate + 8 Isopentenyl diphosphate => 8 Diphosphate + Undecaprenyl diphosphate | cytoplasm | 2.5.1.31 | Paraclostridium_bifermentans_WYM__.RAST.CDS.727 or Paraclostridium_bifermentans_WYM__.RAST.CDS.3108 | -